One subsystem of ah1.chip5.200301_constrained (YahyaFarooqi/AntiGEM), a genome-scale metabolic model of Bacillus subtilis subsp. subtilis str. 168: 7 reactions and 9 genes.
The model file names no subsystems; reactions are grouped by the subsystem or pathway that their identifiers have in BiGG, VMH, KEGG or MetaCyc, so a group may be only a fragment of its pathway.

reaction | equation | compartment | EC | gene rule | PMID
B-ketoacyl synthetase (Iso-C14:0) | 14 H+ + Isobutyryl-CoA + 5 Malonyl CoA + 10 Nicotinamide adenine dinucleotide phosphate - reduced -> 5 CO2 + 6 Coenzyme A + Fatty acid (Iso-C14:0) + 4 H2O + 10 Nicotinamide adenine dinucleotide phosphate | cytosol | 2.3.1.41 | (fabD [BSU15900] and fabF [BSU11340] and fabG [BSU15910] and fabHA [BSU11330] and fabI [BSU11720] and ycsD [BSU04030]) or (fabD [BSU15900] and fabF [BSU11340] and fabG [BSU15910] and fabHB [BSU10170] and fabL [BSU08650] and fabZ [BSU36370]) | -
B-ketoacyl synthetase (octadecanoate) | Acetyl-CoA + 23 H+ + 8 Malonyl CoA + 16 Nicotinamide adenine dinucleotide phosphate - reduced -> 8 CO2 + 9 Coenzyme A + 7 H2O + 16 Nicotinamide adenine dinucleotide phosphate + Octadecanoate (n-C18:0) | cytosol | 2.3.1.41 | (fabD [BSU15900] and fabF [BSU11340] and fabG [BSU15910] and fabHA [BSU11330] and fabI [BSU11720] and ycsD [BSU04030]) or (fabD [BSU15900] and fabF [BSU11340] and fabG [BSU15910] and fabHB [BSU10170] and fabL [BSU08650] and fabZ [BSU36370]) | -
B-ketoacyl synthetase (Iso-C15:0) | 14 H+ + Isovaleryl-CoA + 5 Malonyl CoA + 10 Nicotinamide adenine dinucleotide phosphate - reduced -> 5 CO2 + 6 Coenzyme A + Fatty acid (Iso-C15:0) + 4 H2O + 10 Nicotinamide adenine dinucleotide phosphate | cytosol | 2.3.1.41 | (fabD [BSU15900] and fabF [BSU11340] and fabG [BSU15910] and fabHB [BSU10170] and fabL [BSU08650] and fabZ [BSU36370]) or (fabD [BSU15900] and fabF [BSU11340] and fabG [BSU15910] and fabHA [BSU11330] and fabI [BSU11720] and ycsD [BSU04030]) | -
B-ketoacyl synthetase (Anteiso-C15:0) | 2-Methylbutanoyl-CoA + 14 H+ + 5 Malonyl CoA + 10 Nicotinamide adenine dinucleotide phosphate - reduced -> 5 CO2 + 6 Coenzyme A + Fatty acid (Anteiso-C15:0) + 4 H2O + 10 Nicotinamide adenine dinucleotide phosphate | cytosol | 2.3.1.41 | (fabD [BSU15900] and fabF [BSU11340] and fabG [BSU15910] and fabHA [BSU11330] and fabI [BSU11720] and ycsD [BSU04030]) or (fabD [BSU15900] and fabF [BSU11340] and fabG [BSU15910] and fabHB [BSU10170] and fabL [BSU08650] and fabZ [BSU36370]) | -
B-ketoacyl synthetase (Iso-C16:0) | 17 H+ + Isobutyryl-CoA + 6 Malonyl CoA + 12 Nicotinamide adenine dinucleotide phosphate - reduced -> 6 CO2 + 7 Coenzyme A + Fatty acid (iso-C16:0) + 5 H2O + 12 Nicotinamide adenine dinucleotide phosphate | cytosol | 2.3.1.41 | (fabD [BSU15900] and fabF [BSU11340] and fabG [BSU15910] and fabHA [BSU11330] and fabI [BSU11720] and ycsD [BSU04030]) or (fabD [BSU15900] and fabF [BSU11340] and fabG [BSU15910] and fabHB [BSU10170] and fabL [BSU08650] and fabZ [BSU36370]) | -
B-ketoacyl synthetase (Iso-C17:0) | 17 H+ + Isovaleryl-CoA + 6 Malonyl CoA + 12 Nicotinamide adenine dinucleotide phosphate - reduced -> 6 CO2 + 7 Coenzyme A + Fatty acid (Iso-C17:0) + 5 H2O + 12 Nicotinamide adenine dinucleotide phosphate | cytosol | 2.3.1.41 | (fabD [BSU15900] and fabF [BSU11340] and fabG [BSU15910] and fabHA [BSU11330] and fabI [BSU11720] and ycsD [BSU04030]) or (fabD [BSU15900] and fabF [BSU11340] and fabG [BSU15910] and fabHB [BSU10170] and fabL [BSU08650] and fabZ [BSU36370]) | -
B-ketoacyl synthetase (Anteiso-C17:0) | 2-Methylbutanoyl-CoA + 17 H+ + 6 Malonyl CoA + 12 Nicotinamide adenine dinucleotide phosphate - reduced -> 6 CO2 + 7 Coenzyme A + Fatty acid (Anteiso-C17:0) + 5 H2O + 12 Nicotinamide adenine dinucleotide phosphate | cytosol | 2.3.1.41 | (fabD [BSU15900] and fabF [BSU11340] and fabG [BSU15910] and fabI [BSU11720] and ycsD [BSU04030]) or (fabD [BSU15900] and fabF [BSU11340] and fabG [BSU15910] and fabHB [BSU10170] and fabL [BSU08650] and fabZ [BSU36370]) | -

Subsystem: Fatty acid synthesis